AGORA2 Escherichia coli O104 H4 str Ec11 4988: Arginine and proline metabolism
Organism: Escherichia coli O104 H4 str Ec11 4988
44 reactions and 65 genes.

1. 1-Pyrroline-4-hydroxy-2-carboxylate aminohydrolase (decyclizing), EC 3.5.4.22
   1-Pyrroline-4-hydroxy-2-carboxylate + H2O + H+ <=> 2,5-Dioxopentanoate + Ammonium  (cytosol)
   Genes: BAE65_RS00955

2. 5-deoxyadenosine nuclosidase
   5-Deoxyadenosine + H2O => 5-deoxyribose + Adenine  (cytosol)

3. Trans-aconitate methyltransferase, EC 2.1.1.144
   trans-Aconitate + S-Adenosyl-L-methionine => E-3-carboxy-2-pentenedioate 6-methyl ester + S-Adenosyl-L-homocysteine  (cytosol)
   Genes: WP_001286556.1 or BAE65_RS07820

4. S-Adenosyl-L-methionine:[myelin-basic-protein]-arginine N-omega methyltransferase
   S-Adenosyl-L-methionine + [Myeline basic protein] L-arginine <=> S-Adenosyl-L-homocysteine + H+ + [Myeline basic protein] N(omega)-methyl-L-arginine  (cytosol)
   Genes: WP_000096011.1

5. acetylornithine transaminase, EC 2.6.1.11
   N(2)-acetyl-L-ornithine + 2-Oxoglutarate <=> 2-acetamido-5-oxopentanoate + L-glutamate  (cytosol)
   Genes: 1240764.3.4458_7.peg

6. glutamate 5-kinase, EC 2.7.2.11
   ATP + L-glutamate => ADP + L-Glutamate 5-phosphate  (cytosol)
   Genes: 1240764.3.24.peg

7. Glutamate-5-semialdehyde dehydrogenase, reversible, EC 1.2.1.41
   L-Glutamate 5-phosphate + H+ + NADPH <=> L-Glutamate 5-semialdehyde + NADP+ + phosphate  (cytosol)
   Genes: 1240764.3.25.peg

8. ornithine transacetylase, EC 2.3.1.35
   N(2)-acetyl-L-ornithine + L-glutamate <=> N-acetyl-L-glutamate(2-) + Ornithine  (cytosol)
   Genes: 1240764.3.4457.peg

9. acetylglutamate kinase, EC 2.7.2.8
   N-acetyl-L-glutamate(2-) + ATP => N-acetyl-L-gamma-glutamyl phosphate(3-) + ADP  (cytosol)
   Genes: (BAE65_RS22290 or WP_001295507.1) or (WP_001295507.1 or BAE65_RS22290)

10. L-Arginine:glycine amidinotransferase
   4-Aminobutanoate + L-arginine <=> 4-Guanidinobutanoate + Ornithine  (cytosol)
   Genes: WP_000130189.1 or BAE65_RS03290 or BAE65_RS24970 or BAE65_RS22230 or BAE65_RS13595

11. 4-Guanidinobutanoate amidinohydrolase
   4-Guanidinobutanoate + H2O <=> 4-Aminobutanoate + Urea  (cytosol)
   Genes: BAE65_RS00590 or WP_001295686.1

12. Adenosylmethionine Decarboxylase, EC 4.1.1.50
   S-Adenosyl-L-methionine + H+ => S-Adenosylmethioninamine + CO2  (cytosol)
   Genes: BAE65_RS25530

13. allophanate hydrolase, EC 3.5.1.54
   Allophanate + H2O + 3 H+ => 2 CO2 + 2 Ammonium  (cytosol)
   Genes: BAE65_RS02340 and BAE65_RS02345

14. amidase, EC 3.5.1.4
   4-Guanidinobutanamide + H2O => 4-Guanidinobutanoate + Ammonium  (cytosol)
   Genes: BAE65_RS00010

15. amidase, EC 3.5.1.4
   H2O + 2-Phenylacetamide => Ammonium + phenylacetate  (cytosol)
   Genes: BAE65_RS00010

16. amidase, EC 3.5.1.4
   Acetamide + H2O => Acetate + Ammonium  (cytosol)
   Genes: BAE65_RS00010

17. amidase, EC 3.5.1.4
   Acrylamide + H2O => acrylate + Ammonium  (cytosol)
   Genes: BAE65_RS00010

18. arginine decarboxylase, EC 4.1.1.19
   L-arginine + H+ => agmatinium(2+) + CO2  (cytosol)
   Genes: BAE65_RS23090 or BAE65_RS16045 or (WP_001295380.1 or WP_000978647.1)

19. agmatinase, EC 3.5.3.11
   agmatinium(2+) + H2O => Putrescine + Urea  (cytosol)
   Genes: WP_000105559.1 or BAE65_RS16035

20. Spermidine:putrescine 4-aminobutyltransferase
   Putrescine + Spermidine <=> trimethylenediaminium + Homospermidine  (cytosol)
   Genes: BAE65_RS22185 or WP_001297633.1

21. Putrescine:putrescine 4-aminobutyltransferase (ammonia-forming)
   2 Putrescine <=> Homospermidine + Ammonium  (cytosol)
   Genes: BAE65_RS22185 or WP_001297633.1

22. Putrescine Transaminase, EC 2.6.1.29
   2-Oxoglutarate + Putrescine => 4-Aminobutanal + L-glutamate  (cytosol)
   Genes: WP_001297164.1 or BAE65_RS17210

23. Arginine racemase
   L-arginine <=> D-arginine  (cytosol)
   Genes: BAE65_RS12895 or BAE65_RS21670

24. Arginine succinyltransferase, EC 2.3.1.109
   L-arginine + Succinyl-CoA => CoA + H+ + N2-Succinyl-L-arginine  (cytosol)
   Genes: WP_000989416.1 or BAE65_RS09415

25. Succinylarginine dihydrolase, EC 2.6.1.69
   2 H2O + 2 H+ + N2-Succinyl-L-arginine => CO2 + 2 Ammonium + N2-Succinyl-L-ornithine  (cytosol)
   Genes: WP_000995007.1 or BAE65_RS09405

26. Succinylornithine transaminase, EC 2.6.1.81
   2-Oxoglutarate + N2-Succinyl-L-ornithine => L-glutamate + N2-Succinyl-L-glutamate 5-semialdehyde  (cytosol)
   Genes: BAE65_RS09420

27. Succinylglutamic semialdehyde dehydrogenase, EC 1.2.1.71
   H2O + NAD+ + N2-Succinyl-L-glutamate 5-semialdehyde => 2 H+ + NADH + N2-Succinyl-L-glutamate  (cytosol)
   Genes: BAE65_RS09410

28. Succinylglutamate desuccinylase, EC 3.5.1.96
   H2O + N2-Succinyl-L-glutamate => L-glutamate + Succinate  (cytosol)
   Genes: (WP_000368485.1 or BAE65_RS09400) or (BAE65_RS09400 or WP_000368485.1)

29. Carbamate kinase
   ATP + CO2 + Ammonium => ADP + Carbamoyl phosphate + 2 H+  (cytosol)
   Genes: BAE65_RS01505 or BAE65_RS00500 or WP_000855388.1 or WP_000661649.1

30. N-acetylornithine carbamoyltransferase, EC 2.1.3.9
   N(2)-acetyl-L-ornithine + Carbamoyl phosphate => N-Acetyl-L-citrulline + phosphate  (cytosol)
   Genes: BAE65_RS13600 or BAE65_RS16025 or WP_000098614.1 or WP_000087298.1

31. Creatinine iminohydrolase
   creatinine + H2O + H+ <=> N-Methylhydantoin + Ammonium  (cytosol)
   Genes: BAE65_RS06725 or WP_001176295.1

32. L-Erythro-4-Hydroxyglutamate:2-Oxoglutarate Aminotransferase, EC 2.6.1.1
   2-Oxoglutarate + erythro-4-hydroxy-L-glutamate(1-) => 4-hydroxy-2-oxoglutarate(2-) + L-glutamate  (cytosol)
   Genes: BAE65_RS03820 or WP_000462687.1

33. 2-dehydro-3-deoxy-phosphogluconate aldolase, EC 4.1.2.14
   4-hydroxy-2-oxoglutarate(2-) <=> glyoxylate + Pyruvate  (cytosol)
   Genes: (BAE65_RS09980 and BAE65_RS09980) or BAE65_RS09980

34. gamma-glutamyl-gamma aminobutyric acid dehydrogenase, EC 1.2.1.-
   gamma-glutamyl-gamma-butyraldehyde + H2O + NADP+ <=> gamma-glutamyl-gamma aminobutyric acid + 2 H+ + NADPH  (cytosol)
   Genes: BAE65_RS06860 or (BAE65_RS18990 or WP_000799956.1 or WP_001289162.1)

35. Gamma-glutamyl-gamma aminobutyric acid dehydrogenase, NAD, EC 1.2.1.-
   gamma-glutamyl-gamma-butyraldehyde + H2O + NAD+ <=> gamma-glutamyl-gamma aminobutyric acid + 2 H+ + NADH  (cytosol)
   Genes: BAE65_RS06860 or (BAE65_RS18990 or WP_000799956.1 or WP_001289162.1)

36. methylthioadenosine nucleosidase, EC 3.2.2.16
   5-Methylthioadenosine + H2O => 5-Methylthio-D-ribose + Adenine  (cytosol)
   Genes: BAE65_RS25730 and BAE65_RS25730

37. L-ProlineNADP+ 5-oxidoreductase, EC 1.5.1.2
   NADP+ + L-proline <=> 1-Pyrroline-5-carboxylate + 2 H+ + NADPH  (cytosol)
   Genes: BAE65_RS00810 or WP_001295331.1

38. L-ProlineNAD+ 5-Oxidoreductase, EC 1.5.1.2, 1.5.99.8
   NAD+ + L-proline => 1-Pyrroline-5-carboxylate + 2 H+ + NADH  (cytosol)
   Genes: WP_001295331.1 or BAE65_RS00810

39. Proline Dehydrogenase, EC 1.5.-.-, 1.5.99.8
   FAD + L-proline => 1-Pyrroline-5-carboxylate + FADH2 + H+  (cytosol)
   Genes: BAE65_RS04645

40. Proline dehydrogenase (trans-4-Hydroxy-L-proline), EC 1.5.99.8
   trans-4-hydroxy-L-proline + FAD <=> L-1-Pyrroline-3-hydroxy-5-carboxylate + FADH2 + H+  (cytosol)
   Genes: BAE65_RS04645

41. Glutathionylspermidine amidase, EC 3.5.1.78
   Glutathionylspermidine + H2O => Reduced glutathione + Spermidine  (cytosol)
   Genes: BAE65_RS16790

42. Glutathionylspermidine synthetase, EC 6.3.1.8
   ATP + Reduced glutathione + Spermidine => ADP + Glutathionylspermidine + H+ + phosphate  (cytosol)
   Genes: BAE65_RS16790

43. Spermidine acetyltransferase, EC 2.3.1.57
   Acetyl-CoA + Spermidine => N(1)-acetylspermidinium(2+) + CoA + H+  (cytosol)
   Genes: BAE65_RS08010 or WP_001138584.1

44. Spermidine acetyltransferase (N8), EC 2.3.1.57, 2.6.1.29
   Acetyl-CoA + Spermidine => CoA + H+ + N(8)-acetylspermidinium(2+)  (cytosol)
   Genes: WP_001138584.1 or BAE65_RS08010

Genes: BAE65_RS00955, BAE65_RS00590, WP_001295686.1, BAE65_RS22290, WP_001295507.1, BAE65_RS13600, BAE65_RS16025, WP_000098614.1, WP_000087298.1, WP_001286556.1, BAE65_RS07820, 1240764.3.4458_7.peg, BAE65_RS25530, WP_000105559.1, BAE65_RS16035, BAE65_RS02340, BAE65_RS02345, BAE65_RS00010, WP_000130189.1, BAE65_RS03290, BAE65_RS24970, BAE65_RS22230, BAE65_RS13595, BAE65_RS23090, BAE65_RS16045, WP_001295380.1, WP_000978647.1, BAE65_RS12895, BAE65_RS21670, WP_000989416.1, BAE65_RS09415, BAE65_RS01505, BAE65_RS00500, WP_000855388.1, WP_000661649.1, BAE65_RS06725, WP_001176295.1, BAE65_RS09980, BAE65_RS03820, WP_000462687.1, 1240764.3.25.peg, BAE65_RS06860, BAE65_RS18990, WP_000799956.1, WP_001289162.1, 1240764.3.24.peg, BAE65_RS16790, WP_000096011.1, BAE65_RS25730, 1240764.3.4457.peg, BAE65_RS00810, WP_001295331.1, BAE65_RS04645, BAE65_RS22185, WP_001297633.1, WP_001297164.1, BAE65_RS17210, WP_000995007.1, BAE65_RS09405, WP_000368485.1, BAE65_RS09400, BAE65_RS09410, BAE65_RS09420, BAE65_RS08010, WP_001138584.1